Cardiolipin Biosynthesis CL(i-13:0/16:0/i-16:0/19:0) (SMP0315486)

Organism: Mus musculus
Category: Metabolite Pathway / Metabolic

Description
Cardiolipin (CL) is an important component of the inner mitochondrial membrane where it constitutes about 20% of the total lipid composition. It is essential for the optimal function of numerous enzymes that are involved in mitochondrial energy metabolism (Wikipedia). Cardiolipin biosynthesis occurs mainly in the mitochondria, but there also exists an alternative synthesis route for CDP-diacylglycerol that takes place in the endoplasmic reticulum. This second route may supplement this pathway. All membrane-localized enzymes are coloured dark green in the image. First, dihydroxyacetone phosphate (or glycerone phosphate) from glycolysis is used by the cytosolic enzyme glycerol-3-phosphate dehydrogenase [NAD(+)] to synthesize sn-glycerol 3-phosphate. Second, the mitochondrial outer membrane enzyme glycerol-3-phosphate acyltransferase esterifies an acyl-group to the sn-1 position of sn-glycerol 3-phosphate to form 1-acyl-sn-glycerol 3-phosphate (lysophosphatidic acid or LPA). Third, the enzyme 1-acyl-sn-glycerol-3-phosphate acyltransferase converts LPA into phosphatidic acid (PA or 1,2-diacyl-sn-glycerol 3-phosphate) by esterifying an acyl-group to the sn-2 position of the glycerol backbone. PA is then transferred to the inner mitochondrial membrane to continue cardiolipin synthesis. Fourth, magnesium-dependent phosphatidate cytidylyltransferase catalyzes the conversion of PA into CDP-diacylglycerol. Fifth, CDP-diacylglycerol--glycerol-3-phosphate 3-phosphatidyltransferase synthesizes phosphatidylglycerophosphate (PGP). Sixth, phosphatidylglycerophosphatase and protein-tyrosine phosphatase dephosphorylates PGP to form phosphatidylglycerol (PG). Last, cardiolipin synthase catalyzes the synthesis of cardiolipin by transferring a phosphatidyl group from a second CDP-diacylglycerol to PG. It requires a divalent metal cation cofactor.

References
PMID 3027100, PMID 3755721, PMID 3015943, PMID 1721057, PMID 16682971, PMID 16141072